A KEGG organism pathway
Organism: Paludisphaera borealis (Prokaryotes > Bacteria > Planctomycetota > Paludisphaera)
Genes are placed on KEGG's reference pathway by orthology. The organism may not use every step.

Reaction sequence 1:
Step 1: Sulfate => Adenylyl sulfate. ATP + Sulfate <=> Diphosphate + Adenylyl sulfate (R00529, EC 2.7.7.4). Catalysed by bifunctional enzyme CysN/CysC: cysNC (BSF38_03480); sulfate adenylyltransferase subunit 2: cysD (BSF38_03481); sulfate adenylyltransferase: sat_cysC (BSF38_05792).
Step 2: Adenylyl sulfate => 3'-Phosphoadenylyl sulfate. ATP + Adenylyl sulfate <=> ADP + 3'-Phosphoadenylyl sulfate (R00509, EC 2.7.1.25). Catalysed by bifunctional enzyme CysN/CysC: cysNC.
Step 3: 3'-Phosphoadenylyl sulfate => Sulfite. Thioredoxin + 3'-Phosphoadenylyl sulfate <=> Thioredoxin disulfide + Sulfite + Adenosine 3',5'-bisphosphate (R02021, EC 1.8.4.8). Catalysed by phosphoadenosine phosphosulfate reductase: cysH (BSF38_05790).
Step 4: Sulfite => Hydrogen sulfide. Hydrogen sulfide + 3 NADP+ + 3 H2O <=> Sulfite + 3 NADPH + 3 H+ (R00858, EC 1.8.1.2). Catalysed by sulfite reductase (NADPH) flavoprotein alpha-component: cysJ (BSF38_01031). Alternatively: Hydrogen sulfide + 6 Oxidized ferredoxin + 3 H2O <=> Sulfite + 6 Reduced ferredoxin + 6 H+ (R00859, EC 1.8.7.1). Catalysed by sulfite reductase (ferredoxin): sir_2 (BSF38_01633).

Further reactions:
* Thiosulfate => Tetrathionate. 2 Thiosulfate + 2 Ferricytochrome c <=> Tetrathionate + 2 Ferrocytochrome c (R00029, EC 1.8.2.2). Catalysed by thiosulfate dehydrogenase: tsdA (BSF38_03380).
* Hydrogen sulfide => L-Cysteine. O-Acetyl-L-serine + Hydrogen sulfide <=> L-Cysteine + Acetate (R00897, EC 2.5.1.47). Catalysed by cysteine synthase: cysK1 (BSF38_00431).

Name of this pathway: Sulfur cycle - Paludisphaera borealis
KEGG pathway pbor01320
Class: Pathway map

Modules complete in this genome:
* Cysteine biosynthesis, serine => cysteine (M00021)
* Assimilatory sulfate reduction, sulfate => H2S (M00176)
